urate conversion to allantoin I in an organism or community that the file does not name
Subsystem of Mergem of draft translated to metanetx (mergem v1.1.0) (natJimenez/eukaryo_methods), a genome-scale metabolic model of an organism or community that the file does not name. It holds 3 reactions and 3 genes.
The model file names no subsystems; reactions are grouped by the subsystem or pathway that their identifiers have in BiGG, VMH, KEGG or MetaCyc, so a group may be only a fragment of its pathway.

- urate + H2O + oxygen → (S)-5-hydroxyisourate + hydrogen peroxide in the cytosol. urate hydroxylase, encoded by gp_EGV__NINE____EIGHT____SIX____ONE____THREE______FOUR____SIX______ONE__.
- H2O + (S)-5-hydroxyisourate → (S)-2-oxo-4-hydroxy-4-carboxy-5-ureidoimidazoline + H+ in the cytosol. 5-hydroxyisourate hydrolase, encoded by gp_EGW__ZERO____SEVEN____SEVEN____FOUR____FIVE______FOUR____SIX______ONE__.
- (S)-2-oxo-4-hydroxy-4-carboxy-5-ureidoimidazoline + H+ → (S)-(+)-allantoin + CO2 in the cytosol. 5-hydroxy-2-oxo-4-ureido-2,5-dihydro-1H imidazole-5-carboxylate decarboxylase, encoded by gp_EGV__NINE____THREE____THREE____SIX____EIGHT______FOUR____SIX______ONE__.